Glycine, serine, alanine, and threonine metabolism in Scardovia inopinata F0304
Subsystem of AGORA 1.03 Scardovia inopinata F0304, a genome-scale metabolic model of Scardovia inopinata F0304. It holds 11 reactions and 13 genes.

reaction | equation | compartment | EC | gene rule | PMID
aspartate kinase, irreversible | L-aspartate(1-) + ATP -> 4-Phospho-L-aspartate + ADP | cytosol | - | 641146.3.peg.1088 or 641146.3.peg.1089 | -
aspartate-semialdehyde dehydrogenase | L-Aspartate 4-semialdehyde + NADP+ + phosphate <-> 4-Phospho-L-aspartate + H+ + NADPH | cytosol | 1.2.1.11 | 641146.3.peg.1090 | -
choline dehydrogenase | Choline + NAD+ -> betaine aldehyde + H+ + NADH | cytosol | 1.1.1, 1.1.1.1 | g.2728.peg.516 or g.2728.peg.613 or g.2728.peg.392 | -
glycine cleavage complex | S-Aminomethyldihydrolipoylprotein + 5,6,7,8-Tetrahydrofolate -> Dihydrolipolprotein + 5,10-Methylenetetrahydrofolate + Ammonium | cytosol | 2.1.2.10 | unknown gene and g.2728.peg.504 | -
glycine-cleavage complex | Dihydrolipolprotein + NAD+ -> H+ + Lipoylprotein + NADH | cytosol | 1.8.1.4 | g.2728.peg.1360 or (g.2728.peg.504 and unknown genes and g.2728.peg.504 and unknown gene) | -
homoserine dehydrogenase (NADH) | L-homoserine + NAD+ <-> L-Aspartate 4-semialdehyde + H+ + NADH | cytosol | - | 641146.3.peg.1118 | -
homoserine dehydrogenase (NADPH) | L-homoserine + NADP+ <-> L-Aspartate 4-semialdehyde + H+ + NADPH | cytosol | 1.1.1.3 | 641146.3.peg.1118 | -
homoserine kinase | ATP + L-homoserine -> ADP + H+ + O-phosphonato-L-homoserine(2-) | cytosol | 2.7.1.39 | 641146.3.peg.1119 | -
Threonine Synthase | H2O + O-phosphonato-L-homoserine(2-) -> phosphate + L-threonine | cytosol | 4.2.3.1 | 641146.3.peg.1445 | -
Threonine aldolase | L-threonine -> acetaldehyde + Glycine | cytosol | - | 641146.3.peg.1401 or 641146.3.peg.1402 | -
L-Threonine Deaminase | L-threonine -> 2-Oxobutanoate + Ammonium | cytosol | 4.3.1.19 | - | -